One subsystem of rhtoGEM (SysBioChalmers/workshops), a genome-scale metabolic model of Rhodotorula toruloides: 17 reactions and 12 genes.

reaction | equation | compartment | EC | gene rule | PMID
aldehyde dehydrogenase (acetaldehyde, NADP) | acetaldehyde + H2O + NADP(+) → acetate + 2 H+ + NADPH | cytoplasm | 1.2.1.4 | RHTO_04310 or RHTO_04425 or RHTO_05838 | -
aldehyde dehydrogenase (acetylaldehyde, NAD) | acetaldehyde + H2O + NAD → acetate + 2 H+ + NADH | mitochondrion | 1.2.1.5 | RHTO_02062 or RHTO_04310 or RHTO_04425 or RHTO_05838 | -
aldehyde dehydrogenase (acetylaldehyde, NADP) | acetaldehyde + H2O + NADP(+) → acetate + 2 H+ + NADPH | mitochondrion | 1.2.1.5 | RHTO_02062 or RHTO_04310 or RHTO_04425 or RHTO_05838 | -
aldehyde dehydrogenase (indole-3-acetaldehyde, NAD) | H2O + indol-3-ylacetaldehyde + NAD → 2 H+ + indole-3-acetate + NADH | mitochondrion | 1.2.1.5 | RHTO_02062 or RHTO_04310 or RHTO_04425 or RHTO_05838 | -
aldehyde dehydrogenase (indole-3-acetaldehyde, NADP) | H2O + indol-3-ylacetaldehyde + NADP(+) → 2 H+ + indole-3-acetate + NADPH | cytoplasm | 1.2.1.4 | RHTO_04310 or RHTO_04425 or RHTO_05838 | -
aldehyde dehydrogenase (indole-3-acetaldehyde, NADP) | H2O + indol-3-ylacetaldehyde + NADP(+) → 2 H+ + indole-3-acetate + NADPH | mitochondrion | 1.2.1.5 | RHTO_02062 or RHTO_04310 or RHTO_04425 or RHTO_05838 | -
aldehyde dehydrogenase (phenylacetaldehyde, NAD) | H2O + NAD + phenylacetaldehyde → 2 H+ + NADH + phenylacetic acid | cytoplasm | 1.2.1.3 | RHTO_04310 or RHTO_04425 or RHTO_05838 | -
Aminobutyraldehyde dehydrogenase | 4-aminobutanal + H2O + NAD → gamma-aminobutyrate + 2 H+ + NADH | mitochondrion | 1.2.1.5 | RHTO_02062 or RHTO_04310 or RHTO_04425 or RHTO_05838 | -
spermidine synthase | putrescine + S-adenosylmethioninamine → 5'-S-methyl-5'-thioadenosine + H+ + spermidine | cytoplasm | 2.5.1.16 | RHTO_04540 | -
spermine synthase | S-adenosylmethioninamine + spermidine → 5'-S-methyl-5'-thioadenosine + H+ + spermine | cytoplasm | 2.5.1.22 | RHTO_04540 | -
poylamine oxidase | H2O + oxygen + spermine → 3-aminopropanal + hydrogen peroxide + spermidine | cytoplasm | 1.5.3.17 | RHTO_05237 | -
aldehyde dehydrogenase (3-aminopropanal, NAD) | 3-aminopropanal + H2O + NAD → beta-alanine + 2 H+ + NADH | cytoplasm | 1.2.1.3 | RHTO0S_21e01882g or RHTO_04310 or RHTO_04425 or RHTO_05680 or RHTO_05838 | -
pantothenate synthase | (R)-pantoate + ATP + beta-alanine → (R)-pantothenate + AMP + diphosphate + H+ | cytoplasm | 6.3.2.1 | RHTO_03426 | -
acetaldehyde dehydrogenase | acetaldehyde + H2O + NAD → acetate + H+ + NADH | cytoplasm | 1.2.1.3 | RHTO0S_21e01882g or RHTO_02062 or RHTO_04310 or RHTO_04425 or RHTO_05680 or RHTO_05838 | -
L-aspartate 1-carboxy-lyase (beta-alanine-forming) | H+ + L-aspartate → beta-alanine + carbon dioxide | cytoplasm | 4.1.1.15 | RHTO_01440 or RHTO_03701 | -
4-aminobutyrate transaminase | 2-oxoglutarate + gamma-aminobutyrate → L-glutamate + succinic semialdehyde | cytoplasm | 2.6.1.19 | RHTO_00202 | -
glutamate decarboxylase | H+ + L-glutamate → carbon dioxide + gamma-aminobutyrate | cytoplasm | 4.1.1.15 | RHTO_01440 or RHTO_03701 | -

Genes: RHTO_00202, RHTO0S_21e01882g, RHTO_04310, RHTO_04425, RHTO_05680, RHTO_05838, RHTO_02062, RHTO_01440, RHTO_03701, RHTO_03426, RHTO_05237, RHTO_04540

Subsystem: beta-Alanine metabolism